Model Exported from COBRA Toolbox (hongzhonglu/yeast_GEM_multi_omics_analysis): Complex alcohol metabolism
Organism: Saccharomyces cerevisiae S288C
13 reactions and 12 genes.

reaction | equation | compartment | EC | gene rule | PMID
r_0062: 3-methyl-2-oxobutanoate decarboxylase | 3-methyl-2-oxobutanoate + H+ → carbon dioxide + isobutyraldehyde | cytoplasm | - | PDC6 [YGR087C] or PDC1 [YLR044C] or PDC5 [YLR134W] | -
r_0182: aldehyde dehydrogenase (isobutyl alcohol, NAD) | H+ + isobutyraldehyde + NADH → isobutanol + NAD | cytoplasm | - | ADH5 [YBR145W] or SFA1 [YDL168W] or ADH1 [YOL086C] | -
r_0161: alcohol acetyltransferase (isobutyl alcohol) | acetyl-CoA + isobutanol → coenzyme A + isobutyl acetate | cytoplasm | - | ATF2 [YGR177C] or ATF1 [YOR377W] | -
r_0184: aldehyde dehydrogenase (isobutyl alcohol, NADP) | H+ + isobutyraldehyde + NADPH → isobutanol + NADP(+) | cytoplasm | - | ADH7 [YCR105W] or ADH6 [YMR318C] | -
r_0064: 3-methyl-2-oxopentanoate decarboxylase | (S)-3-methyl-2-oxopentanoate + H+ → 2-methylbutanal + carbon dioxide | cytoplasm | - | THI3 [YDL080C] or PDC6 [YGR087C] or PDC1 [YLR044C] or PDC5 [YLR134W] | -
r_0166: aldehyde dehydrogenase (2-methylbutanol, NAD) | 2-methylbutanal + H+ + NADH → 2-methylbutanol + NAD | cytoplasm | - | ADH5 [YBR145W] or SFA1 [YDL168W] or ADH1 [YOL086C] | -
r_0158: alcohol acetyltransferase (2-methylbutanol) | 2-methylbutanol + acetyl-CoA → 2-methylbutyl acetate + coenzyme A | cytoplasm | - | ATF2 [YGR177C] or ATF1 [YOR377W] | -
r_0168: aldehyde dehydrogenase (2-methylbutanol, NADP) | 2-methylbutanal + H+ + NADPH → 2-methylbutanol + NADP(+) | cytoplasm | - | ADH7 [YCR105W] or YPR1 [YDR368W] or ADH6 [YMR318C] | -
r_0159: alcohol acetyltransferase (ethanol) | acetyl-CoA + ethanol → coenzyme A + ethyl acetate | cytoplasm | - | ATF2 [YGR177C] or ATF1 [YOR377W] | -
r_0162: alcohol acetyltransferase (phenylethanol alcohol) | 2-phenylethanol + acetyl-CoA → coenzyme A + phenethyl acetate | cytoplasm | - | ATF2 [YGR177C] or ATF1 [YOR377W] | -
r_0179: aldehyde dehydrogenase (isoamyl alcohol, NAD) | 3-methylbutanal + H+ + NADH → isoamylol + NAD | cytoplasm | - | ADH5 [YBR145W] or SFA1 [YDL168W] or ADH1 [YOL086C] | -
r_0160: alcohol acetyltransferase (isoamyl alcohol) | acetyl-CoA + isoamylol → coenzyme A + isoamyl acetate | cytoplasm | - | ATF2 [YGR177C] or ATF1 [YOR377W] | -
r_0181: aldehyde dehydrogenase (isoamyl alcohol, NADP) | 3-methylbutanal + H+ + NADPH → isoamylol + NADP(+) | cytoplasm | - | ADH7 [YCR105W] or ADH6 [YMR318C] | -

Genes: PDC6, PDC1, PDC5, THI3, ATF2, ATF1, ADH5, SFA1, ADH1, ADH7, YPR1, ADH6